The Consensus Genome-Scale Metabolic Model of Yeast (hongzhonglu/digital_cell_course): Valine, leucine and isoleucine metabolism
Organism: Saccharomyces cerevisiae S288C
19 reactions and 10 genes.

1. 2-aceto-2-hydroxybutanoate synthase, EC 2.2.1.6
   2-oxobutanoate + H+ + pyruvate -> (S)-2-acetyl-2-hydroxybutanoate + CO2  (mitochondrion)
   Genes: (ILV6 [YCL009C] and ILV2 [YMR108W]) or ILV2 [YMR108W]
   Evidence: PMID 8972574
   KEGG R08648; MetaNetX MNXR95260

2. ketol-acid reductoisomerase (2-aceto-2-hydroxybutanoate), EC 1.1.1.86
   (S)-2-acetyl-2-hydroxybutanoate + H+ + NADPH -> (2R,3R)-2,3-dihydroxy-3-methylpentanoate + NADP(+)  (mitochondrion)
   Genes: ILV5 [YLR355C]
   Evidence: PMID 3027658
   MetaNetX MNXR100902

3. dihydroxy-acid dehydratase (2,3-dihydroxy-3-methylpentanoate), EC 4.2.1.9
   (2R,3R)-2,3-dihydroxy-3-methylpentanoate -> (S)-3-methyl-2-oxopentanoate + H2O  (mitochondrion)
   Genes: ILV3 [YJR016C]
   Evidence: PMID 14576278
   KEGG R05070; MetaNetX MNXR97359

4. isoleucine transaminase, EC 2.6.1.42
   2-oxoglutarate + L-isoleucine <-> (S)-3-methyl-2-oxopentanoate + L-glutamate  (mitochondrion)
   Genes: BAT1 [YHR208W]
   Evidence: PMID 8798704
   KEGG R02199; MetaNetX MNXR96228

5. leucine transaminase, EC 2.6.1.42
   2-oxoglutarate + L-leucine <-> 4-methyl-2-oxopentanoate + L-glutamate  (mitochondrion)
   Genes: BAT1 [YHR208W]
   Evidence: PMID 8798704
   KEGG R01090; MetaNetX MNXR96229

6. valine transaminase, mitochondiral, EC 2.6.1.42
   2-oxoglutarate + L-valine <-> 3-methyl-2-oxobutanoate + L-glutamate  (mitochondrion)
   Genes: BAT1 [YHR208W]
   Evidence: PMID 9748245
   KEGG R01214; MetaNetX MNXR96230

7. 2-isopropylmalate synthase, EC 2.3.3.13
   3-methyl-2-oxobutanoate + acetyl-CoA + H2O -> 2-isopropylmalate + CoA + H+  (mitochondrion)
   Genes: LEU4 [YNL104C]
   Evidence: PMID 6090272
   KEGG R01213; MetaNetX MNXR100879

8. 2-isopropylmalate synthase, EC 2.3.3.13
   3-methyl-2-oxobutanoate + acetyl-CoA + H2O -> 2-isopropylmalate + CoA + H+  (cytoplasm)
   Genes: LEU4 [YNL104C] or LEU9 [YOR108W]
   Evidence: PMID 6090272
   KEGG R01213; MetaNetX MNXR100879

9. 2-isopropylmalate hydratase, EC 4.2.1.33
   2-isopropylmaleic acid + H2O <-> 2-isopropylmalate  (cytoplasm)
   Genes: LEU1 [YGL009C]
   Evidence: PMID 3071717
   KEGG R03968; MetaNetX MNXR100826

10. 2-oxo-4-methyl-3-carboxypentanoate decarboxylation, EC 2.6.1.42
   (2S)-2-isopropyl-3-oxosuccinate + H+ -> 4-methyl-2-oxopentanoate + CO2  (mitochondrion)
   KEGG R01652; MetaNetX MNXR102180

11. 3-isopropylmalate dehydratase, EC 4.2.1.33
   (2R,3S)-3-isopropylmalate <-> 2-isopropylmaleic acid + H2O  (cytoplasm)
   Genes: LEU1 [YGL009C]
   Evidence: PMID 3071717
   KEGG R04001; MetaNetX MNXR100827

12. 3-isopropylmalate dehydrogenase, EC 1.1.1.85
   (2R,3S)-3-isopropylmalate + NAD -> (2S)-2-isopropyl-3-oxosuccinate + H+ + NADH  (cytoplasm)
   Genes: LEU2 [YCL018W]
   Evidence: PMID 6297759
   KEGG R04426; MetaNetX MNXR100878

13. 2-oxo-4-methyl-3-carboxypentanoate decarboxylation, EC 2.6.1.42
   (2S)-2-isopropyl-3-oxosuccinate + H+ -> 4-methyl-2-oxopentanoate + CO2  (cytoplasm)
   KEGG R01652; MetaNetX MNXR102180

14. leucine transaminase, EC 2.6.1.42
   2-oxoglutarate + L-leucine <-> 4-methyl-2-oxopentanoate + L-glutamate  (cytoplasm)
   Genes: BAT2 [YJR148W]
   Evidence: PMID 9748245
   KEGG R01090; MetaNetX MNXR96229

15. isoleucine transaminase, EC 2.6.1.42
   2-oxoglutarate + L-isoleucine <-> (S)-3-methyl-2-oxopentanoate + L-glutamate  (cytoplasm)
   Genes: BAT2 [YJR148W]
   Evidence: PMID 8798704
   KEGG R02199; MetaNetX MNXR96228

16. acetolactate synthase, EC 2.2.1.6
   H+ + 2 pyruvate -> 2-acetyllactic acid + CO2  (mitochondrion)
   Genes: (ILV6 [YCL009C] and ILV2 [YMR108W]) or ILV2 [YMR108W]
   Evidence: PMID 8972574
   KEGG R00006; MetaNetX MNXR106335

17. acetohydroxy acid isomeroreductase, EC 1.1.1.86
   2-acetyllactic acid + H+ + NADPH -> (R)-2,3-dihydroxy-3-methylbutanoate + NADP(+)  (mitochondrion)
   Genes: ILV5 [YLR355C]
   Evidence: PMID 8972574

18. dihydroxy-acid dehydratase (2,3-dihydroxy-3-methylbutanoate), EC 4.2.1.9
   (R)-2,3-dihydroxy-3-methylbutanoate -> 3-methyl-2-oxobutanoate + H2O  (mitochondrion)
   Genes: ILV3 [YJR016C]
   Evidence: PMID 14576278
   KEGG R04441; MetaNetX MNXR97358

19. (2R,3S)-3-methylmalate:NAD+ oxidoreductase, EC 1.1.1.-, 1.1.1.85
   NAD + (2R,3S)-3-methylmalate -> 2-oxobutanoate + CO2 + NADH  (cytoplasm)
   KEGG R00994; MetaNetX MNXR106779
   Note: metabolites observed in metabolomics data (PR #156)